One subsystem of Acinetobacter baumannii ATCC 17978 SEED model (ModelSEED/ProjectNotebooks), a genome-scale metabolic model of Acinetobacter baumannii ATCC 17978: 6 reactions and 10 genes.

1. L-1-Pyrroline-5-carboxylate:NAD+ oxidoreductase, EC 1.5.1.12
   2 H2O + NAD + 1-Pyrroline-5-carboxylate <=> NADH + L-Glutamate + H+  (cytosol)
   Genes: peg.1584

2. N2-succinyl-L-ornithine:2-oxoglutarate 5-aminotransferase, EC 2.6.1.81
   2-Oxoglutarate + N2-Succinyl-L-ornithine <=> L-Glutamate + N-Succinyl-L-glutamate 5-semialdehyde  (cytosol)
   Genes: (peg.1119 and peg.1120) or (peg.3240 and peg.3241)

3. N-succinyl-L-glutamate amidohydrolase, EC 3.5.1.96
   H2O + N-Succinyl-L-glutamate <=> L-Glutamate + Succinate  (cytosol)
   Genes: peg.3236

4. N-succinyl-L-glutamate 5-semialdehyde:NAD+ oxidoreductase, EC 1.2.1.71
   H2O + NAD + N-Succinyl-L-glutamate 5-semialdehyde <=> NADH + 2 H+ + N-Succinyl-L-glutamate  (cytosol)
   Genes: peg.3238

5. succinyl-CoA:L-arginine N2-succinyltransferase, EC 2.3.1.109
   L-Arginine + Succinyl-CoA => CoA + H+ + N2-Succinyl-L-arginine  (cytosol)
   Genes: peg.1121 or peg.3239

6. N2-succinyl-L-arginine iminohydrolase (decarboxylating), EC 3.5.3.23
   2 H2O + 2 H+ + N2-Succinyl-L-arginine => CO2 + 2 NH3 + N2-Succinyl-L-ornithine  (cytosol)
   Genes: peg.3237

Genes: peg.3238, peg.1584, peg.1119, peg.1120, peg.3240, peg.3241, peg.1121, peg.3239, peg.3236, peg.3237

Subsystem: Arginine and Ornithine Degradation